O_786 (SysBioChalmers/EnzymeConstrained_humanModels): Folate metabolism
Organism: Homo sapiens
58 reactions and 16 genes.

- dihydrobiopterin + H+ + NADH <-> NAD+ + tetrahydrobiopterin in the cytosol. HMR_3925 (EC 1.5.1.34), encoded by QDPR. PMID 7317032.
- folate + NADH <-> dihydrofolate + NAD+ in the cytosol. HMR_4654 (EC 1.5.1.3), encoded by DHFR2 or DHFR. PMID 15153070, 1631094, 6882460.
- dihydrofolate + H+ + NADH <-> NAD+ + THF in the cytosol. HMR_4332 (EC 1.5.1.3), encoded by DHFR2 or DHFR. PMID 15153070, 1631094, 6882460.
- dihydrofolate + H+ + NADPH <-> NADP+ + THF in the cytosol. HMR_4333 (EC 1.5.1.3), encoded by DHFR2 or DHFR. PMID 15153070, 16171773, 1631094, 6882460, 962851.
- ATP + formate + THF -> 10-formyl-THF + ADP + Pi in the cytosol. HMR_4338 (EC 3.5.4.9, 6.3.4.3), encoded by MTHFD1. PMID 12024029, 16171773, 3053686.
- 10-formyl-THF + H+ <-> 5,10-methenyl-THF + H2O in the cytosol. HMR_4503 (EC 3.5.4.9), encoded by MTHFD1. PMID 12937168, 16171773, 3053686.
- 5,10-methenyl-THF + NADPH <-> 5,10-methylene-THF + NADP+ in the cytosol. HMR_4442 (EC 1.5.1.5), encoded by MTHFD1. PMID 12937168, 14597174, 15033905, 16171773, 23838, 3053686, 8218174.
- 5,10-methylene-THF + 2 H+ + NADPH -> 5-methyl-THF + NADP+ in the cytosol. HMR_4446 (EC 1.5.1.20), encoded by MTHFR. PMID 7920641.
- 5,10-methylene-THF + 2 H+ + NADH -> 5-methyl-THF + NAD+ in the cytosol. HMR_4448 (EC 1.5.1.20), encoded by MTHFR. PMID 1119805, 2383427.
- 5,10-methenyl-THF + NADH <-> 5,10-methylene-THF + NAD+ in the cytosol. HMR_8144 (EC 1.5.1.5), encoded by MTHFD1.
- 10-formyl-THF + 4 ATP + 4 glutamate -> 10-formyl-THF-glu(5) + 4 ADP + 4 H+ + 4 Pi in the cytosol. HMR_7908 (EC 6.3.2.17), encoded by FPGS.
- 10-formyl-THF-glu(5) + ATP + glutamate -> 10-formyl-THF-glu(6) + ADP + H+ + Pi in the cytosol. HMR_7910 (EC 6.3.2.17), encoded by FPGS.
- 10-formyl-THF-glu(6) + ATP + glutamate -> 10-formyl-THF-glu(7) + ADP + H+ + Pi in the cytosol. HMR_7912 (EC 6.3.2.17), encoded by FPGS.
- 10-formyl-THF + H2O + NADP+ -> CO2 + H+ + NADPH + THF in the cytosol. HMR_4336 (EC 1.5.1.6), encoded by ALDH1L2. PMID 10204077, 12065246, 2733692, 3196754.
- 4 ATP + 4 glutamate + THF -> 4 ADP + 4 H+ + pentaglutamyl-folate(THF) + 4 Pi in the cytosol. HMR_8108 (EC 6.3.2.17), encoded by FPGS.
- ATP + glutamate + pentaglutamyl-folate(THF) -> ADP + H+ + hexaglutamyl-folate(THF) + Pi in the cytosol. HMR_8109 (EC 6.3.2.17), encoded by FPGS.
- ATP + glutamate + hexaglutamyl-folate(THF) -> ADP + H+ + heptaglutamyl-folate(THF) + Pi in the cytosol. HMR_8110 (EC 6.3.2.17), encoded by FPGS.
- folate + NADPH <-> dihydrofolate + NADP+ in the cytosol. HMR_4655 (EC 1.5.1.3), encoded by DHFR2 or DHFR. PMID 15153070, 16171773, 1631094, 4396284, 6882460, 962851.
- 4 ATP + dihydrofolate + 4 glutamate -> 4 ADP + 4 H+ + pentaglutamyl-folate(DHF) + 4 Pi in the cytosol. HMR_8105 (EC 6.3.2.17), encoded by FPGS.
- ATP + glutamate + pentaglutamyl-folate(DHF) -> ADP + H+ + hexaglutamyl-folate(DHF) + Pi in the cytosol. HMR_8106 (EC 6.3.2.17), encoded by FPGS.
- ATP + glutamate + hexaglutamyl-folate(DHF) -> ADP + H+ + heptaglutamyl-folate(DHF) + Pi in the cytosol. HMR_8107 (EC 6.3.2.17), encoded by FPGS.
- folate + NADPH -> dihydrofolate + NADP+ in the mitochondria. HMR_4656 (EC 1.5.1.3), encoded by DHFR2 or DHFR. PMID 15153070, 16171773, 1631094, 4396284, 6882460, 962851.
- dihydrofolate + H+ + NADPH <-> NADP+ + THF in the mitochondria. HMR_4335 (EC 1.5.1.3), encoded by DHFR2 or DHFR. PMID 15153070, 16171773, 1631094, 6882460, 962851.
- ATP + formate + THF -> 10-formyl-THF + ADP + Pi in the mitochondria. HMR_4340 (EC 3.5.4.9, 6.3.4.3), encoded by MTHFD2 or MTHFD1L or MTHFD2L. PMID 12024029, 16171773, 3053686.
- 10-formyl-THF + H+ <-> 5,10-methenyl-THF + H2O in the mitochondria. HMR_4505 (EC 3.5.4.9), encoded by MTHFD2 or MTHFD1L or MTHFD2L. PMID 12937168, 16171773, 3053686.
- 5,10-methenyl-THF + NADH <-> 5,10-methylene-THF + NAD+ in the mitochondria. HMR_4440 (EC 1.5.1.15), encoded by MTHFD2 or MTHFD2L. PMID 12024029, 1392622, 16171773, 3258307, 8218174.
- 5,10-methenyl-THF + NADPH <-> 5,10-methylene-THF + NADP+ in the mitochondria. HMR_4444 (EC 1.5.1.5), encoded by MTHFD2 or MTHFD1 or MTHFD1L. PMID 12937168, 14597174, 15033905, 16171773, 23838, 3053686, 8218174.
- 5,10-methenyl-THF + H2O -> 5-formyl-THF + H+ in the mitochondria. HMR_4665 (EC 2.1.2.10), encoded by DLD and GCSH and AMT and GLDC. PMID 7916605.
- 5-formyl-THF + ATP -> 5,10-methenyl-THF + ADP + Pi in the mitochondria. HMR_4666 (EC 6.3.3.2), encoded by MTHFS. PMID 12207015, 12764149, 8522195.
- 10-formyl-THF + 4 ATP + 4 glutamate -> 10-formyl-THF-glu(5) + 4 ADP + 4 H+ + 4 Pi in the mitochondria. HMR_7909 (EC 6.3.2.17), encoded by FPGS.
- 10-formyl-THF-glu(5) + ATP + glutamate -> 10-formyl-THF-glu(6) + ADP + H+ + Pi in the mitochondria. HMR_7911 (EC 6.3.2.17), encoded by FPGS.
- 10-formyl-THF-glu(6) + ATP + glutamate -> 10-formyl-THF-glu(7) + ADP + H+ + Pi in the mitochondria. HMR_7913 (EC 6.3.2.17), encoded by FPGS.
- 4 ATP + 4 glutamate + THF -> 4 ADP + 4 H+ + pentaglutamyl-folate(THF) + 4 Pi in the mitochondria. HMR_8115 (EC 6.3.2.17), encoded by FPGS.
- ATP + glutamate + pentaglutamyl-folate(THF) -> ADP + H+ + hexaglutamyl-folate(THF) + Pi in the mitochondria. HMR_8116 (EC 6.3.2.17), encoded by FPGS.
- ATP + glutamate + hexaglutamyl-folate(THF) -> ADP + H+ + heptaglutamyl-folate(THF) + Pi in the mitochondria. HMR_8117 (EC 6.3.2.17), encoded by FPGS.
- glycine + NAD+ + THF -> 5,10-methylene-THF + CO2 + H+ + NADH + NH3 in the mitochondria. HMR_3923 (EC 1.8.1.4, 2.1.2.10), encoded by DLD and GCSH and AMT and GLDC. PMID 7916605.
- 4 ATP + dihydrofolate + 4 glutamate -> 4 ADP + 4 H+ + pentaglutamyl-folate(DHF) + 4 Pi in the mitochondria. HMR_8112 (EC 6.3.2.17), encoded by FPGS.
- ATP + glutamate + pentaglutamyl-folate(DHF) -> ADP + H+ + hexaglutamyl-folate(DHF) + Pi in the mitochondria. HMR_8113 (EC 6.3.2.17), encoded by FPGS.
- ATP + glutamate + hexaglutamyl-folate(DHF) -> ADP + H+ + heptaglutamyl-folate(DHF) + Pi in the mitochondria. HMR_8114 (EC 6.3.2.17), encoded by FPGS.
- 10-formyl-THF-glu(7) + H2O -> 10-formyl-THF-glu(6) + glutamate in the extracellular. HMR_7922 (EC 3.4.19.9), encoded by GGH.
- 10-formyl-THF-glu(6) + H2O -> 10-formyl-THF-glu(5) + glutamate in the extracellular. HMR_7921 (EC 3.4.19.9), encoded by GGH.
- 10-formyl-THF-glu(5) + 4 H2O -> 10-formyl-THF + 4 glutamate in the extracellular. HMR_7920 (EC 3.4.19.9), encoded by GGH.
- 10-formyl-THF-glu(7) + H2O -> 10-formyl-THF-glu(6) + glutamate in the lysosome. HMR_7925 (EC 3.4.19.9), encoded by GGH.
- 10-formyl-THF-glu(6) + H2O -> 10-formyl-THF-glu(5) + glutamate in the lysosome. HMR_7919 (EC 3.4.19.9), encoded by GGH.
- 10-formyl-THF-glu(5) + 4 H2O -> 10-formyl-THF + 4 glutamate in the lysosome. HMR_7916 (EC 3.4.19.9), encoded by GGH.
- H2O + heptaglutamyl-folate(DHF) -> glutamate + hexaglutamyl-folate(DHF) in the extracellular. HMR_8139 (EC 3.4.19.9), encoded by GGH.
- H2O + hexaglutamyl-folate(DHF) -> glutamate + pentaglutamyl-folate(DHF) in the extracellular. HMR_8135 (EC 3.4.19.9), encoded by GGH.
- 4 H2O + pentaglutamyl-folate(DHF) -> dihydrofolate + 4 glutamate in the extracellular. HMR_8129 (EC 3.4.19.9), encoded by GGH.
- H2O + heptaglutamyl-folate(DHF) -> glutamate + hexaglutamyl-folate(DHF) in the lysosome. HMR_8140 (EC 3.4.19.9), encoded by GGH.
- H2O + hexaglutamyl-folate(DHF) -> glutamate + pentaglutamyl-folate(DHF) in the lysosome. HMR_8136 (EC 3.4.19.9), encoded by GGH.
- 4 H2O + pentaglutamyl-folate(DHF) -> dihydrofolate + 4 glutamate in the lysosome. HMR_8130 (EC 3.4.19.9), encoded by GGH.
- H2O + heptaglutamyl-folate(THF) -> glutamate + hexaglutamyl-folate(THF) in the extracellular. HMR_8141 (EC 3.4.19.9), encoded by GGH.
- H2O + hexaglutamyl-folate(THF) -> glutamate + pentaglutamyl-folate(THF) in the extracellular. HMR_8137 (EC 3.4.19.9), encoded by GGH.
- 4 H2O + pentaglutamyl-folate(THF) -> 4 glutamate + THF in the extracellular. HMR_8132 (EC 3.4.19.9), encoded by GGH.
- H2O + heptaglutamyl-folate(THF) -> glutamate + hexaglutamyl-folate(THF) in the lysosome. HMR_8142 (EC 3.4.19.9), encoded by GGH.
- H2O + hexaglutamyl-folate(THF) -> glutamate + pentaglutamyl-folate(THF) in the lysosome. HMR_8138 (EC 3.4.19.9), encoded by GGH.
- 4 H2O + pentaglutamyl-folate(THF) -> 4 glutamate + THF in the lysosome. HMR_8133 (EC 3.4.19.9), encoded by GGH.
- 5-formyl-THF + ATP -> 5,10-methenyl-THF + ADP + Pi in the cytosol. HMR_8143 (EC 6.3.3.2), encoded by MTHFS.